One subsystem of 35814.53 (emmamglass/ProbioticsAndWomensHealth), a genome-scale metabolic model of Bordetella holmesii: 21 reactions and 36 genes.
The model file names no subsystems; reactions are grouped by the subsystem or pathway that their identifiers have in BiGG, VMH, KEGG or MetaCyc, so a group may be only a fragment of its pathway.
Gene identifiers with a prefix, such as bhan:CGC63_05360, appear to be sequence matches in KEGG and can belong to other species.

1. L-Alanine:NAD+ oxidoreductase (deaminating), EC 1.4.1.1
   H2O + NAD + L-Alanine <=> NADH + NH3 + Pyruvate + H+  (cytosol)
   Genes: bhan:CGC63_05360

2. 2-Oxosuccinamate amidohydrolase, EC 3.5.1.-, 3.5.1.3
   2-Oxosuccinamate + H2O <=> NH3 + Oxaloacetate  (cytosol)
   Genes: metk:FVF72_02645 or hgn:E6W36_08880

3. 2-oxoglutarate-glutamate aminotransferase, EC 2.6.1.1
   2-Oxoglutarate + L-Aspartate <=> L-Glutamate + Oxaloacetate  (cytosol)
   Genes: halm:FCF25_00715

4. GOGAT, EC 1.4.1.13
   NADP + 2 L-Glutamate <=> 2-Oxoglutarate + NADPH + L-Glutamine + H+  (cytosol)
   Genes: bho:D560_1591 or bho:D560_1590 or cex:CSE_04160

5. Glutamate Dehydrogenase 2, EC 1.4.1.3, 1.4.1.4
   H2O + NADP + L-Glutamate <=> NADPH + NH3 + 2-Oxoglutarate + H+  (cytosol)
   Genes: bho:D560_1591 or bho:D560_1796 or sacz:AOT14_29160 or bho:D560_1590 or cex:CSE_04160 or bho:D560_3447

6. Gaba Transaminase, EC 2.6.1.19
   2-Oxoglutarate + GABA <=> 4-Oxobutanoate + L-Glutamate  (cytosol)
   Genes: bho:D560_2819

7. Glutamate-Ammonia Ligase, EC 6.3.1.2
   ATP + NH3 + L-Glutamate => ADP + Phosphate + L-Glutamine + H+  (cytosol)
   Genes: bav:BAV1931

8. Glucosamine--Fructose-6-Phosphate Aminotransferase (Isomerizing), EC 2.6.1.16
   D-fructose-6-phosphate + L-Glutamine <=> D-Glucosamine phosphate + L-Glutamate  (cytosol)
   Genes: bho:D560_1628 or red:roselon_00100

9. GLUDC, EC 4.1.1.15
   L-Glutamate + H+ => CO2 + GABA  (cytosol)
   Genes: bhz:ACR54_02304

10. (S)-1-Pyrroline-5-Carboxylate:Nadp+ Oxidoreductase, EC 1.5.1.12
   2 H2O + NADP + 1-Pyrroline-5-carboxylate <=> NADPH + L-Glutamate + H+  (cytosol)
   Genes: bho:D560_2737

11. 1-Pyrroline-5-Carboxylate Dehydrogenase, EC 1.5.1.12
   2 H2O + NAD + 1-Pyrroline-5-carboxylate <=> NADH + L-Glutamate + H+  (cytosol)
   Genes: bho:D560_2737

12. L-Glutamate:NAD+ oxidoreductase (deaminating), EC 1.4.1.2, 1.4.1.3, 1.4.1.4
   H2O + NAD + L-Glutamate <=> NADH + NH3 + 2-Oxoglutarate + H+  (cytosol)
   Genes: bho:D560_3447

13. 2-Oxoglutaramate amidohydrolase, EC 3.5.1.-, 3.5.1.111, 3.5.1.3
   2-Oxoglutaramate + H2O <=> NH3 + 2-Oxoglutarate  (cytosol)
   Genes: metk:FVF72_02645 or hgn:E6W36_08880

14. GLUN, EC 3.5.1.2, 3.5.1.38, 6.3.5.4
   H2O + L-Glutamine => NH3 + L-Glutamate  (cytosol)
   Genes: bho:D560_3112 or haxi:HAALTHF_04080n or bhm:D558_3091 or hht:F506_08165

15. AS, EC 6.3.5.4
   H2O + ATP + L-Aspartate + L-Glutamine => L-Asparagine + PPi + AMP + L-Glutamate + 2 H+  (cytosol)
   Genes: bho:D560_1480 or bho:D560_0475

16. ASNN, EC 3.5.1.1, 3.5.1.38
   H2O + L-Asparagine => NH3 + L-Aspartate  (cytosol)
   Genes: bpdz:BBN53_20695 or oan:Oant_0630 or hht:F506_08165

17. Aspartate Racemase, EC 5.1.1.13
   L-Aspartate <=> D-Aspartate  (cytosol)
   Genes: bho:D560_3606

18. ARGSS, EC 6.3.4.5
   ATP + L-Aspartate + Citrulline => PPi + AMP + 2 H+ + L-Argininosuccinate  (cytosol)
   Genes: bho:D560_2687

19. 2-(Nomega-L-arginino)succinate arginine-lyase (fumarate-forming), EC 4.3.2.1
   L-Argininosuccinate <=> L-Arginine + Fumarate  (cytosol)
   Genes: bho:D560_2066 or cbol:CGC65_22565 or bho:D560_2473 or bho:D560_0172

20. Succinate-Semialdehyde Dehydrogenase (Nad(P)+), EC 1.2.1.16, 1.2.1.79
   H2O + NADP + 4-Oxobutanoate <=> NADPH + Succinate + 2 H+  (cytosol)
   Genes: bho:D560_1522 or bho:D560_2818 or bho:D560_2463 or bhm:D558_3867 or bho:D560_1176 or bhm:D558_1427

21. Succinate-semialdehyde dehydrogenase, EC 1.2.1.16, 1.2.1.24
   H2O + NAD + 4-Oxobutanoate <=> NADH + Succinate + 2 H+  (cytosol)
   Genes: bho:D560_1522 or bho:D560_2818 or bho:D560_2463 or bhm:D558_3867 or bho:D560_1176 or bhm:D558_1427

Genes: bho:D560_1591, bho:D560_1590, cex:CSE_04160, bho:D560_1796, sacz:AOT14_29160, bho:D560_3447, bav:BAV1931, bhan:CGC63_05360, bho:D560_1628, red:roselon_00100, bho:D560_3112, haxi:HAALTHF_04080n, bhm:D558_3091, hht:F506_08165, bho:D560_2819, bho:D560_1522, bho:D560_2818, bho:D560_2463, bhm:D558_3867, bho:D560_1176, bhm:D558_1427, bhz:ACR54_02304, bho:D560_1480, bho:D560_0475, metk:FVF72_02645, hgn:E6W36_08880, bpdz:BBN53_20695, oan:Oant_0630, bho:D560_3606, bho:D560_2066, cbol:CGC65_22565, bho:D560_2473, bho:D560_0172, halm:FCF25_00715, bho:D560_2687, bho:D560_2737

Subsystem: Alanine, aspartate and glutamate metabolism